# Cardiolipin Biosynthesis CL(a-13:0/18:2(9Z,11Z)/a-21:0/a-17:0) (SMP0043396, PW044300)

Organism: Homo sapiens
Category: Disease

## Description
Cardiolipin (CL) is an important component of the inner mitochondrial membrane where it constitutes about 20% of the total lipid composition. It is essential for the optimal function of numerous enzymes that are involved in mitochondrial energy metabolism. (Wikipedia) Cardiolipin biosynthesis occurs mainly in the mitochondria, but there also exists an alternative synthesis route for CDP-diacylglycerol that takes place in the endoplasmic reticulum. This second route may supplement this pathway. All membrane-localized enzymes are coloured dark green in the image. First, dihydroxyacetone phosphate (or glycerone phosphate) from glycolysis is used by the cytosolic enzyme glycerol-3-phosphate dehydrogenase [NAD(+)] to synthesize sn-glycerol 3-phosphate. Second, the mitochondrial outer membrane enzyme glycerol-3-phosphate acyltransferase esterifies an acyl-group to the sn-1 position of sn-glycerol 3-phosphate to form 1-acyl-sn-glycerol 3-phosphate (lysophosphatidic acid or LPA). Third, the enzyme 1-acyl-sn-glycerol-3-phosphate acyltransferase converts LPA into phosphatidic acid (PA or 1,2-diacyl-sn-glycerol 3-phosphate) by esterifying an acyl-group to the sn-2 position of the glycerol backbone. PA is then transferred to the inner mitochondrial membrane to continue cardiolipin synthesis. Fourth, magnesium-dependent phosphatidate cytidylyltransferase catalyzes the conversion of PA into CDP-diacylglycerol. Fifth, CDP-diacylglycerol--glycerol-3-phosphate 3-phosphatidyltransferase synthesizes phosphatidylglycerophosphate (PGP). Sixth, phosphatidylglycerophosphatase and protein-tyrosine phosphatase dephosphorylates PGP to form phosphatidylglycerol (PG). Last, cardiolipin synthase catalyzes the synthesis of cardiolipin by transferring a phosphatidyl group from a second CDP-diacylglycerol to PG. It requires a divalent metal cation cofactor. Newly synthesized cardiolipins undergo remodeling, a process carried out by the enzyme tafazzin. A mutated tafazzin gene disrupts this post-synthetic remodeling and causes Barth syndrome (BTHS), an X-linked human disease (PMID: 16973164). BTHS patients seem to lack acyl specificity and consequently, many potential cardiolipin species can exist (PMID: 16226238).

## Reactions and transport
1. NADH + Dihydroxyacetone phosphate + Hydrogen Ion => NAD + Glycerol 3-phosphate; catalyst: Glycerol-3-phosphate dehydrogenase [NAD(+)], cytoplasmic (GPD1)
2. Anteisotridecanoyl-CoA + Glycerol 3-phosphate => Coenzyme A + LPA(a-13:0/0:0); catalyst: Glycerol-3-phosphate acyltransferase 1, mitochondrial (GPAM)
3. LPA(a-13:0/0:0) + (9Z,11Z)-Octadecadienoyl-CoA => Coenzyme A + PA(a-13:0/18:2(9Z,11Z)); catalyst: 1-acyl-sn-glycerol-3-phosphate acyltransferase epsilon (AGPAT5)
4. Cytidine triphosphate + PA(a-13:0/18:2(9Z,11Z)) => CDP-DG(a-13:0/18:2(9Z,11Z)) + Pyrophosphate; catalyst: Phosphatidate cytidylyltransferase 2 (CDS2); EC 2.7.7.41
5. CDP-DG(a-13:0/18:2(9Z,11Z)) + Glycerol 3-phosphate => Cytidine monophosphate + PGP(a-13:0/18:2(9Z,11Z)); catalyst: CDP-diacylglycerol--glycerol-3-phosphate 3-phosphatidyltransferase, mitochondrial (PGS1); EC 2.7.8.5
6. Water + PGP(a-13:0/18:2(9Z,11Z)) => PG(a-13:0/18:2(9Z,11Z)) + Phosphate; catalyst: Phosphatidylglycerophosphatase and protein-tyrosine phosphatase 1 (PTPMT1)
7. CDP-DG(a-21:0/a-17:0) + PG(a-13:0/18:2(9Z,11Z)) => Cytidine monophosphate + CL(a-13:0/18:2(9Z,11Z)/a-21:0/a-17:0); catalyst: Cardiolipin synthase (CRLS1)

## Linked pathways
Glycolysis via Dihydroxyacetone phosphate

## Proteins
Phosphatidate cytidylyltransferase 2 (CDS2, O95674); Cardiolipin synthase (CRLS1, Q9UJA2); CDP-diacylglycerol--glycerol-3-phosphate 3-phosphatidyltransferase, mitochondrial (PGS1, Q32NB8); Glycerol-3-phosphate acyltransferase 1, mitochondrial (GPAM, Q9HCL2); Glycerol-3-phosphate dehydrogenase [NAD(+)], cytoplasmic (GPD1, P21695); Phosphatidylglycerophosphatase and protein-tyrosine phosphatase 1 (PTPMT1, Q8WUK0); 1-acyl-sn-glycerol-3-phosphate acyltransferase epsilon (AGPAT5, Q9NUQ2)

## Metabolites
(9Z,11Z)-Octadecadienoyl-CoA; Anteisotridecanoyl-CoA; CDP-DG(a-13:0/18:2(9Z,11Z)); CDP-DG(a-21:0/a-17:0); CL(a-13:0/18:2(9Z,11Z)/a-21:0/a-17:0); Coenzyme A; Cytidine monophosphate; Cytidine triphosphate; Dihydroxyacetone phosphate; Glycerol 3-phosphate; Hydrogen Ion; LPA(a-13:0/0:0); NAD; NADH; PA(a-13:0/18:2(9Z,11Z)); PG(a-13:0/18:2(9Z,11Z)); PGP(a-13:0/18:2(9Z,11Z)); Phosphate; Pyrophosphate; Water

## References
PMID 16678169, PMID 21173190, PMID 22409430, PMID 18238778, PMID 16460752, PMID 24549054, PMID 7772607, PMID 14702039, PMID 17974005